Oxidative phosphorylation - Streptomyces sp. SCPE 10
KEGG pathway stsc00190
Organism: Streptomyces sp. SCPE 10
Projected from a reference pathway through KEGG orthologs, so not all of it need apply to this organism.
Only part of this genome's gene assignments is listed here.
Class: Metabolism > Energy metabolism

## Reactions
Ubiquinone + NADH + H+ => Ubiquinol + NAD+. Ubiquinone + NADH + H+ + 4 H+ <=> Ubiquinol + NAD+ + 4 H+ (R11945, EC 7.1.1.2). Catalysed by NADH-quinone oxidoreductase subunit F: nuoF (ACSP97_20800).

## Other genes on the map
atpA (ACSP97_24215): F-type H+/Na+-transporting ATPase subunit alpha [K02111; EC 7.1.2.2, 7.2.2.1]
qcrA (ACSP97_10700): quinol---cytochrome c reductase iron-sulfur subunit [K03890; EC 7.1.1.8]

## Modules complete in this genome
NADH:quinone oxidoreductase, prokaryotes (M00144)
Cytochrome bc1 complex respiratory unit (M00151)
F-type ATPase, prokaryotes and chloroplasts (M00157)
